One subsystem of Path2Models BMID000000140278, a genome-scale metabolic model of Anaplasma centrale (strain Israel): 4 reactions and 2 genes.
The model assigns no subsystems; reactions are grouped by the KEGG pathway of their KEGG reaction, so a group may be only a fragment of its pathway. Arrows are two-way because the pipeline did not curate directions.

- glycerone phosphate <=> D-glyceraldehyde 3-phosphate in the intracellular. D-glyceraldehyde-3-phosphate aldose-ketose-isomerase (EC 5.3.1.1), encoded by ACIS_00750. KEGG R01015.
- H2O + 1D-myo-inositol 4-phosphate(2-) <=> myo-inositol + phosphate in the intracellular. 1D-myo-Inositol 4-phosphate phosphohydrolase (EC 3.1.3.25), encoded by ACIS_00829. KEGG R01186.
- H2O + 1D-myo-inositol 3-phosphate(2-) <=> myo-inositol + phosphate in the intracellular. 1D-myo-Inositol 3-phosphate phosphohydrolase (EC 3.1.3.25), encoded by ACIS_00829. KEGG R01187.
- H2O + 1D-myo-inositol 1-phosphate(2-) <=> myo-inositol + phosphate in the intracellular. 1D-myo-Inositol 1-phosphate phosphohydrolase (EC 3.1.3.25), encoded by ACIS_00829. KEGG R01185.

Subsystem: Inositol phosphate metabolism